One subsystem of 73030.0 (lanl/friendlyNets), a genome-scale metabolic model of Dechloromonas agitata: 14 reactions and 13 genes.
The model file names no subsystems; reactions are grouped by the subsystem or pathway that their identifiers have in BiGG, VMH, KEGG or MetaCyc, so a group may be only a fragment of its pathway.

reaction | equation | compartment | EC | gene rule | PMID
3-demethylubiquinone-9 3-o-methyltransferase | 2-Octaprenyl-3-methyl-5-hydroxy-6-methoxy-1,4-benzoquinone + S-Adenosyl-L-methionine <-> Ubiquinone-8 + S-Adenosyl-homocysteine + H+ | cytosol | 2.1.1.64 | MBF1166355.1 or MBF1166355.1 | -
S-adenosyl-L-methionine:3-(all-trans-octaprenyl)benzene-1,2-diol 2-O-methyltransferase | S-Adenosyl-L-methionine + 2-Octaprenyl-6-hydroxyphenol <-> 2-Octaprenyl-6-methoxyphenol + S-Adenosyl-homocysteine + H+ | cytosol | 2.1.1.222 | MBF1166355.1 or MBF1166355.1 | -
L-Tyrosine:2-oxoglutarate aminotransferase | 2-Oxoglutarate + L-Tyrosine <-> L-Glutamate + p-hydroxyphenylpyruvate | cytosol | 2.6.1.1, 2.6.1.5, 2.6.1.57 | MBF1165690.1 or MBF1165690.1 or MBF1164507.1 or MBF1165690.1 or (MBF1165877.1 and MBF1165235.1) | -
chorismate pyruvate-lyase (4-hydroxybenzoate-forming) | Chorismate -> Pyruvate + 4-Hydroxybenzoate | cytosol | 4.1.3.40 | MBF1164045.1 | -
solanesyl-diphosphate:4-hydroxybenzoate nonaprenyltransferase | Solanesyl diphosphate + 4-Hydroxybenzoate -> Nonaprenyl-4-hydroxybenzoate + PPi + H+ | cytosol | 2.5.1.39 | MBF1166166.1 | -
all-trans-octaprenyl-diphosphate:4-hydroxybenzoate 3-octaprenyltransferase | Farnesylfarnesylgeraniol + 4-Hydroxybenzoate -> 3-Octaprenyl-4-hydroxybenzoate + PPi + H+ | cytosol | 2.5.1.-, 2.5.1.39 | MBF1166166.1 | -
3-octaprenyl-4-hydroxybenzoate carboxy-lyase | H+ + 3-Octaprenyl-4-hydroxybenzoate -> 2-Octaprenylphenol + CO2 | cytosol | 4.1.1.- | MBF1166475.1 | -
rxn03394 | NADPH + O2 + H+ + 2-Octaprenylphenol -> 2-Octaprenyl-6-hydroxyphenol + H2O + NADP | cytosol | 1.14.13.- | MBF1164536.1 | -
Chorismate hydroxymutase | Chorismate -> Isochorismate | cytosol | 5.4.4.2, 5.4.99.6 | - | -
2-succinyl-5-enolpyruvyl-6-hydroxy-3-cyclohexene-1-carboxylate synthase | 2-Oxoglutarate + H+ + Isochorismate -> 2-Succinyl-5-enolpyruvyl-6-hydroxy-3-cyclohexene-1-carboxylate + CO2 | cytosol | 2.2.1.9 | MBF1164208.1 | -
2-succinyl-6-hydroxy-2,4-cyclohexadiene-1-carboxylate synthase | 2-Succinyl-5-enolpyruvyl-6-hydroxy-3-cyclohexene-1-carboxylate -> Pyruvate + SHCHC | cytosol | 4.2.99.20 | - | -
(1R,6R)-6-hydroxy-2-succinylcyclohexa-2,4-diene-1-carboxylate hydrolyase (2-succinylbenzoate-forming) | SHCHC -> H2O + Succinylbenzoate | cytosol | 4.2.1.113 | MBF1165143.1 | -
O-Succinylbenzoate:CoA ligase (AMP-forming) | Succinylbenzoate + ATP + CoA -> PPi + AMP + H+ + Succinylbenzoyl-CoA | cytosol | 6.2.1.26 | MBF1166327.1 | -
4-(2-carboxyphenyl)-4-oxobutanoyl-CoA dehydratase (cyclizing) | H+ + Succinylbenzoyl-CoA -> 1,4-Dihydroxy-2-naphthoyl-CoA + H2O | cytosol | 4.1.3.36 | MBF1165144.1 | -

Genes: MBF1166355.1, MBF1166166.1, MBF1165690.1, MBF1164507.1, MBF1165877.1, MBF1165235.1, MBF1164045.1, MBF1166475.1, MBF1164208.1, MBF1165144.1, MBF1164536.1, MBF1166327.1, MBF1165143.1

Subsystem: Ubiquinone and other terpenoid-quinone biosynthesis